Model Exported from COBRA Toolbox (emilpaulitz/PCM): MetaCyc:NAD(P)/NADPH interconversion
Organism: Arabidopsis thaliana
4 reactions and 9 genes.

1. NAD kinase (NADK_h), EC 2.7.1.23
   Adenosine 5-triphosphate + NAD+ => NADP+ + Adenosine 5-diphosphate + H+, proton  (chloroplast)
   Genes: KIW84_052577

2. NADPH:NAD+ oxidoreductase (R00112), EC 1.6.1.1, 1.6.1.2, 1.6.1.3
   NAD+ + NADPH <=> NADH + NADP+  (chloroplast)

3. NADP+ 2'-phosphohydrolase (R00118), EC 3.1.3.108
   H2O, water + NADP+ => NAD+ + Orthophosphate  (chloroplast)
   Genes: GRMZM5G839422_T01.CDS or GRMZM2G110063_T01.CDS or GRMZM2G110063_T02.CDS
   Note: Evidence and GPR from Uniprot or BRENDA

4. ATP:NADH 2'-phosphotransferase (R00105), EC 2.7.1.86
   Adenosine 5-triphosphate + NADH => NADPH + Adenosine 5-diphosphate + H+, proton  (chloroplast)
   Genes: Potri.001G256100 or Potri.009G051500 or Potri.T085300 or Potri.011G104400 or Potri.T085900
   Note: Evidence and GPR from Uniprot or BRENDA